One subsystem of Path2Models BMID000000141197, a genome-scale metabolic model of Asticcacaulis excentricus (strain ATCC 15261 / DSM 4724 / VKM B-1370 / CB 48): 13 reactions and 11 genes.
The model assigns no subsystems; reactions are grouped by the KEGG pathway of their KEGG reaction, so a group may be only a fragment of its pathway. Arrows are two-way because the pipeline did not curate directions.

- H(+) + AMP + Holo-[carboxylase] ⇌ biotinyl-5'-AMP + Apo-[carboxylase] in the intracellular. Biotinyl-5'-AMP:apo-[carboxylase] ligase (AMP-forming) (EC 6.3.4.10, 6.3.4.11, 6.3.4.15, 6.3.4.9), encoded by Astex_2818.
- H(+) + ATP + biotin ⇌ diphosphate(3-) + biotinyl-5'-AMP in the intracellular. biotin:CoA ligase (AMP-forming) (EC 6.2.1.11, 6.3.4.10, 6.3.4.11, 6.3.4.15, 6.3.4.9), encoded by Astex_2818.
- 2 H(+) + dethiobiotin(1-) + 2 S-adenosyl-L-methionine + 2 e(-) + a sulfur acceptor ⇌ biotin + 2 5'-deoxyadenosine + 2 L-methionine zwitterion in the intracellular. dethiobiotin:sulfur sulfurtransferase (EC 2.8.1.6), encoded by Astex_2252.
- H(+) + NADPH + 3-Ketoglutaryl-[acp] methyl ester ⇌ NADP(+) + 3-Hydroxyglutaryl-[acp] methyl ester in the intracellular. 3-hydroxyglutaryl-[acp]-methyl-ester:NADP+ oxidoreductase (EC 1.1.1.100), encoded by Astex_1931 or Astex_2137 or Astex_2142 or Astex_2788.
- H2O + Enoylglutaryl-[acp] methyl ester ⇌ 3-Hydroxyglutaryl-[acp] methyl ester in the intracellular. 3-hydroxyglutaryl-[acp]-methyl-ester hydro-lyase (EC 4.2.1.59), encoded by Astex_2854.
- H(+) + NADPH + Enoylglutaryl-[acp] methyl ester ⇌ NADP(+) + Glutaryl-[acp] methyl ester in the intracellular. glutaryl-[acp]-methyl-ester:NADP+ oxidoreductase (EC 1.3.1.10), encoded by Astex_0783.
- CO(2) + holo-[acyl-carrier protein] + 3-Ketopimeloyl-[acp] methyl ester ⇌ carboxyacetyl-[acyl-carrier protein] + Glutaryl-[acp] methyl ester in the intracellular. glutaryl-[acp]-methyl-ester:malonyl-[acyl-carrier protein] C-acyltransferase (decarboxylating) (EC 2.3.1.179, 2.3.1.41), encoded by Astex_0782 or Astex_2790.
- CO(2) + holo-[acyl-carrier protein] + 3-Ketoglutaryl-[acp] methyl ester ⇌ carboxyacetyl-[acyl-carrier protein] + Malonyl-[acp] methyl ester in the intracellular. malonyl-[acyl-carrier protein]-methyl-ester:malonyl-[acyl-carrier protein] C-acyltransferase (EC 2.3.1.179, 2.3.1.41), encoded by Astex_0782 or Astex_2790.
- H(+) + NADPH + 3-Ketopimeloyl-[acp] methyl ester ⇌ NADP(+) + 3-Hydroxypimeloyl-[acp] methyl ester in the intracellular. 3-hydroxypimeloyl-[acp]-methyl-ester:NADP+ oxidoreductase (EC 1.1.1.100), encoded by Astex_1931 or Astex_2137 or Astex_2142 or Astex_2788.
- H2O + Enoylpimeloyl-[acp] methyl ester ⇌ 3-Hydroxypimeloyl-[acp] methyl ester in the intracellular. 3-hydroxypimeloyl-[acp]-methyl-ester hydro-lyase (EC 4.2.1.59), encoded by Astex_2854.
- H(+) + NADPH + Enoylpimeloyl-[acp] methyl ester ⇌ Pimelyl-[acyl-carrier protein] methyl ester + NADP(+) in the intracellular. pimelyl-[acyl-carrier protein]-methyl-ester:NADP+ oxidoreductase (EC 1.3.1.10), encoded by Astex_0783.
- 8-amino-7-oxononanoic acid zwitterion + S-adenosyl-L-methionine ⇌ 7,8-diaminononanoate cation + S-adenosyl-4-methylthio-2-oxobutanoate in the intracellular. S-Adenosyl-L-methionine:8-amino-7-oxononanoate aminotransferase (EC 2.6.1.62), encoded by MetaCyc_GJ7A_1819_MONOMER.
- 3 H(+) + dethiobiotin(1-) + ADP + phosphate ⇌ 7,8-diaminononanoate cation + CO(2) + ATP in the intracellular. 7,8-Diaminononanoate:carbon-dioxide cyclo-ligase (EC 6.3.3.3), encoded by MetaCyc_GJ7A_1819_MONOMER.

Subsystem: Biotin metabolism